Cardiolipin Biosynthesis CL(a-13:0/i-20:0/i-18:0/i-18:0) (SMP0048061, PW048967)

Organism: Homo sapiens
Category: Disease

Description:
Cardiolipin (CL) is an important component of the inner mitochondrial membrane where it constitutes about 20% of the total lipid composition. It is essential for the optimal function of numerous enzymes that are involved in mitochondrial energy metabolism. (Wikipedia) Cardiolipin biosynthesis occurs mainly in the mitochondria, but there also exists an alternative synthesis route for CDP-diacylglycerol that takes place in the endoplasmic reticulum. This second route may supplement this pathway. All membrane-localized enzymes are coloured dark green in the image. First, dihydroxyacetone phosphate (or glycerone phosphate) from glycolysis is used by the cytosolic enzyme glycerol-3-phosphate dehydrogenase [NAD(+)] to synthesize sn-glycerol 3-phosphate. Second, the mitochondrial outer membrane enzyme glycerol-3-phosphate acyltransferase esterifies an acyl-group to the sn-1 position of sn-glycerol 3-phosphate to form 1-acyl-sn-glycerol 3-phosphate (lysophosphatidic acid or LPA). Third, the enzyme 1-acyl-sn-glycerol-3-phosphate acyltransferase converts LPA into phosphatidic acid (PA or 1,2-diacyl-sn-glycerol 3-phosphate) by esterifying an acyl-group to the sn-2 position of the glycerol backbone. PA is then transferred to the inner mitochondrial membrane to continue cardiolipin synthesis. Fourth, magnesium-dependent phosphatidate cytidylyltransferase catalyzes the conversion of PA into CDP-diacylglycerol. Fifth, CDP-diacylglycerol--glycerol-3-phosphate 3-phosphatidyltransferase synthesizes phosphatidylglycerophosphate (PGP). Sixth, phosphatidylglycerophosphatase and protein-tyrosine phosphatase dephosphorylates PGP to form phosphatidylglycerol (PG). Last, cardiolipin synthase catalyzes the synthesis of cardiolipin by transferring a phosphatidyl group from a second CDP-diacylglycerol to PG. It requires a divalent metal cation cofactor. Newly synthesized cardiolipins undergo remodeling, a process carried out by the enzyme tafazzin. A mutated tafazzin gene disrupts this post-synthetic remodeling and causes Barth syndrome (BTHS), an X-linked human disease (PMID: 16973164). BTHS patients seem to lack acyl specificity and consequently, many potential cardiolipin species can exist (PMID: 16226238).

Steps:
1. NADH + Dihydroxyacetone phosphate + Hydrogen Ion => NAD + Glycerol 3-phosphate; enzyme: Glycerol-3-phosphate dehydrogenase [NAD(+)], cytoplasmic (GPD1)
2. Anteisotridecanoyl-CoA + Glycerol 3-phosphate => Coenzyme A + LPA(a-13:0/0:0); enzyme: Glycerol-3-phosphate acyltransferase 1, mitochondrial (GPAM)
3. LPA(a-13:0/0:0) + Isoeicosanoyl-CoA => Coenzyme A + PA(a-13:0/i-20:0); enzyme: 1-acyl-sn-glycerol-3-phosphate acyltransferase epsilon (AGPAT5)
4. Cytidine triphosphate + PA(a-13:0/i-20:0) => CDP-DG(a-13:0/i-20:0) + Pyrophosphate; enzyme: Phosphatidate cytidylyltransferase 2 (CDS2); EC 2.7.7.41
5. CDP-DG(a-13:0/i-20:0) + Glycerol 3-phosphate => Cytidine monophosphate + PGP(a-13:0/i-20:0); enzyme: CDP-diacylglycerol--glycerol-3-phosphate 3-phosphatidyltransferase, mitochondrial (PGS1); EC 2.7.8.5
6. Water + PGP(a-13:0/i-20:0) => PG(a-13:0/i-20:0) + Phosphate; enzyme: Phosphatidylglycerophosphatase and protein-tyrosine phosphatase 1 (PTPMT1)
7. PG(a-13:0/i-20:0) + CDP-DG(i-18:0/i-18:0) => Cytidine monophosphate + CL(a-13:0/i-20:0/i-18:0/i-18:0); enzyme: Cardiolipin synthase (CRLS1)

Linked pathways:
Glycolysis via Dihydroxyacetone phosphate

Proteins:
Phosphatidate cytidylyltransferase 2 (CDS2, O95674); Cardiolipin synthase (CRLS1, Q9UJA2); CDP-diacylglycerol--glycerol-3-phosphate 3-phosphatidyltransferase, mitochondrial (PGS1, Q32NB8); Glycerol-3-phosphate acyltransferase 1, mitochondrial (GPAM, Q9HCL2); Glycerol-3-phosphate dehydrogenase [NAD(+)], cytoplasmic (GPD1, P21695); Phosphatidylglycerophosphatase and protein-tyrosine phosphatase 1 (PTPMT1, Q8WUK0); 1-acyl-sn-glycerol-3-phosphate acyltransferase epsilon (AGPAT5, Q9NUQ2)

Metabolites:
Anteisotridecanoyl-CoA; CDP-DG(a-13:0/i-20:0); CDP-DG(i-18:0/i-18:0); CL(a-13:0/i-20:0/i-18:0/i-18:0); Coenzyme A; Cytidine monophosphate; Cytidine triphosphate; Dihydroxyacetone phosphate; Glycerol 3-phosphate; Hydrogen Ion; Isoeicosanoyl-CoA; LPA(a-13:0/0:0); NAD; NADH; PA(a-13:0/i-20:0); PG(a-13:0/i-20:0); PGP(a-13:0/i-20:0); Phosphate; Pyrophosphate; Water

References:
PMID 16678169, PMID 21173190, PMID 22409430, PMID 18238778, PMID 16460752, PMID 24549054, PMID 7772607, PMID 14702039, PMID 17974005